Anthocyanin biosynthesis in Lactobacillus amylovorus
Subsystem of Lactobacillus amylovorus strain UBA624 (Tjmoutinho/Lactobacillus), a genome-scale metabolic model of Lactobacillus amylovorus. It holds 6 reactions and 1 gene.
The model file names no subsystems; reactions are grouped by the subsystem or pathway that their identifiers have in BiGG, VMH, KEGG or MetaCyc, so a group may be only a fragment of its pathway.

- 4-Coumaroyl-CoA + Pelargonin ⇌ CoA + Pelargonidin 3-O-beta-D-glucoside 5-O-(6-coumaroyl-beta-D-glucoside) in the cytosol. hydroxycinnamoyl-CoA:anthocyanidin 3,5-diglucoside 5-O-glucoside-6'''-O-hydroxycinnamoyltransferase (EC 2.3.1.153), encoded by 1604__SBML_DOTCSBML_DOT__peg_._254.
- Caffeoyl-CoA + Cyanin ⇌ CoA + Cyanidin 3-glucoside 5-caffeoylglucoside in the cytosol. hydroxycinnamoyl-CoA:anthocyanidin 3,5-diglucoside 5-O-glucoside-6'''-O-hydroxycinnamoyltransferase (EC 2.3.1.153), encoded by 1604__SBML_DOTCSBML_DOT__peg_._254.
- Caffeoyl-CoA + Delphin ⇌ CoA + Delphinidin 3-glucoside 5-caffoyl-glucoside in the cytosol. hydroxycinnamoyl-CoA:anthocyanidin 3,5-diglucoside 5-O-glucoside-6'''-O-hydroxycinnamoyltransferase (EC 2.3.1.153), encoded by 1604__SBML_DOTCSBML_DOT__peg_._254.
- 4-Coumaroyl-CoA + Delphin ⇌ CoA + Delphinidin 3-O-beta-D-glucoside 5-O-(6-coumaroyl-beta-D-glucoside) in the cytosol. hydroxycinnamoyl-CoA:anthocyanidin 3,5-diglucoside 5-O-glucoside-6'''-O-hydroxycinnamoyltransferase (EC 2.3.1.153), encoded by 1604__SBML_DOTCSBML_DOT__peg_._254.
- Caffeoyl-CoA + Pelargonin ⇌ CoA + Pelargonidin 3-glucoside 5-caffeoylglucoside in the cytosol. hydroxycinnamoyl-CoA:anthocyanidin 3,5-diglucoside 5-O-glucoside-6'''-O-hydroxycinnamoyltransferase (EC 2.3.1.153), encoded by 1604__SBML_DOTCSBML_DOT__peg_._254.
- 4-Coumaroyl-CoA + Cyanin ⇌ CoA + Cyanidin 3-O-beta-D-glucoside 5-O-(6-coumaroyl-beta-D-glucoside) in the cytosol. hydroxycinnamoyl-CoA:anthocyanidin 3,5-diglucoside 5-O-glucoside-6'''-O-hydroxycinnamoyltransferase (EC 2.3.1.153), encoded by 1604__SBML_DOTCSBML_DOT__peg_._254.